AGORA2 Prevotella intermedia ATCC 25611: Phenylalanine metabolism
Organism: Prevotella intermedia ATCC 25611
7 reactions and 7 genes.
Reactions are grouped by the subsystem they have in other AGORA2 strains.

1. 3-deoxy-D-arabino-heptulosonate 7-phosphate synthetase, EC 4.1.2.15
   D-Erythrose 4-phosphate + Water + Phosphoenolpyruvate -> 2-Dehydro-3-deoxy-D-arabino-heptonate 7-phosphate + hydrogenphosphate  (cytoplasm)
   Genes: unknown gene and g.207239.CDS.447 and unknown gene
   MetaNetX MNXR1486

2. 3-dehydroquinate synthase, EC 4.2.3.4
   2-Dehydro-3-deoxy-D-arabino-heptonate 7-phosphate -> 3-Dehydroquinate + hydrogenphosphate  (cytoplasm)
   Genes: g.207239.CDS.1225
   MetaNetX MNXR1594

3. 3-dehydroquinate dehydratase, irreversible, EC 4.2.1.10
   3-Dehydroquinate -> 3-Dehydroshikimate + Water  (cytoplasm)
   Genes: g.207239.CDS.2045
   MetaNetX MNXR55233

4. shikimate dehydrogenase, EC 1.1.1.25
   3-Dehydroshikimate + proton + Nicotinamide adenine dinucleotide phosphate - reduced <-> Nicotinamide adenine dinucleotide phosphate + Shikimate  (cytoplasm)
   Genes: g.207239.CDS.845
   MetaNetX MNXR55917

5. shikimate kinase, EC 2.7.1.71
   ATP + Shikimate -> ADP + proton + Shikimate 5-phosphate  (cytoplasm)
   Genes: g.207239.CDS.2004
   MetaNetX MNXR4842

6. 3-phosphoshikimate 1-carboxyvinyltransferase, EC 2.5.1.19
   Phosphoenolpyruvate + Shikimate 5-phosphate <-> 5-O-(1-Carboxyvinyl)-3-phosphoshikimate + hydrogenphosphate  (cytoplasm)
   Genes: g.207239.CDS.224
   MetaNetX MNXR4464

7. chorismate synthase, EC 4.2.3.5
   5-O-(1-Carboxyvinyl)-3-phosphoshikimate -> chorismate + hydrogenphosphate  (cytoplasm)
   Genes: g.207239.CDS.700
   MetaNetX MNXR1160

Genes: g.207239.CDS.700, g.207239.CDS.447, g.207239.CDS.1225, g.207239.CDS.2045, g.207239.CDS.224, g.207239.CDS.845, g.207239.CDS.2004